BmicrotiRI (maureencarey/paradigm): Purine metabolism
Organism: an organism or community that the file does not name
10 reactions and 8 genes.
The model file names no subsystems; reactions are grouped by the subsystem or pathway that their identifiers have in BiGG, VMH, KEGG or MetaCyc, so a group may be only a fragment of its pathway.

reaction | equation | compartment | EC | gene rule | PMID
DYTK2: Adenylate kinase | DTMP + Ttp → DTDP + Tdp | cytoplasm | - | BMR1_03g01215-t32_1-p1 | -
NDPK9: Nucleoside diphosphate kinase  ATPIDP | ATP + IDP → ADP + ITP | cytoplasm | 2.7.4.6 | BMR1_02g03405-t32_1-p1 | -
AGPOP: DGTP:pyruvate 2-O-phosphotransferase, cytosol | DGDP + H+ + Phosphoenolpyruvate → DGTP + Pyruvate | cytoplasm | 2.7.1.40 | BmR1_04g06405-t32_1-p1 | -
GUAC: Guanylate cyclase | GTP → 3',5'-Cyclic GMP + H+ + Diphosphate | cytoplasm | 4.6.1.2, 4.6.1.1 | BMR1_03g00165-t32_1-p1 or BmR1_04g07620-t32_1-p1 | -
GCPN: Guanosine 3',5'-cyclic phosphate 5'-nucleotidohydrolase | 3',5'-Cyclic GMP + H2O → GMP | cytoplasm | 3.1.4.35, 3.1.4.17 | BMR1_03g01065-t32_1-p1 or BMR1_03g02245-t32_1-p1 | -
GMP5N: GMP-5'-nucleotidase | GMP + H2O → Guanosine + H+ + Phosphate | cytoplasm | 3.1.3.5 | BmR1_04g09940-t32_1-p1 | -
TPK1: Adenylate kinase | Trimetaphosphate P3O9 + Ttp → 2 Tdp | cytoplasm | - | BMR1_03g01215-t32_1-p1 | -
r0280: DATP:pyruvate O2-phosphotransferase Purine metabolism EC:2.7.1.40 | DADP + H+ + Phosphoenolpyruvate → DATP + Pyruvate | cytoplasm | 2.7.1.40 | - | -
ATDGDmc: ATP:dGDP phosphotransferase, mitochondria | ATP + DGDP + H+ → ADP + DGTP | cytoplasm | 2.7.4.6 | BMR1_02g03405-t32_1-p1 | -
ATGDmc: ATP:GDP phosphotransferase, mitochondria | ATP + GDP + H+ → ADP + GTP | cytoplasm | 2.7.4.6 | BMR1_02g03405-t32_1-p1 | -

Genes: BMR1_03g01215-t32_1-p1, BMR1_03g01065-t32_1-p1, BMR1_03g02245-t32_1-p1, BmR1_04g09940-t32_1-p1, BMR1_02g03405-t32_1-p1, BmR1_04g06405-t32_1-p1, BMR1_03g00165-t32_1-p1, BmR1_04g07620-t32_1-p1